phosphopantothenate biosynthesis I in an organism or community that the file does not name
Subsystem of 378_genome (pavan-kumar-s/community_modelling), a genome-scale metabolic model of an organism or community that the file does not name. It holds 6 reactions and 3 genes.

reaction | equation | compartment | EC | gene rule | PMID
2-dehydropantoate formaldehyde-lyase (3-methyl-2-oxobutanoate-forming) | Formaldehyde + 3-Methyl-2-oxobutanoate -> 2-Dehydropantoate | cytosol | 2.1.2.11 | NODE_1_610462_611247 | -
5,10-Methylenetetrahydrofolate:3-methyl-2-oxobutanoate hydroxymethyltransferase | H2O + 5-10-Methylenetetrahydrofolate + 3-Methyl-2-oxobutanoate <-> Tetrahydrofolate + 2-Dehydropantoate | cytosol | 2.1.2.11 | NODE_1_610462_611247 | -
(R)-Pantoate:beta-alanine ligase (AMP-forming) | ATP + beta-Alanine + Pantoate -> 2 H+ + AMP + PPi + PAN | cytosol | 6.3.2.1 | NODE_4_24877_25707 | -
ATP:pantothenate 4'-phosphotransferase | ATP + PAN -> H+ + ADP + 4-phosphopantothenate | cytosol | 2.7.1.33 | NODE_3_56844_56128 | -
ATP:pantothenate 4'-phosphotransferase | ATP + Pantetheine -> H+ + ADP + Phosphopantetheine | cytosol | 2.7.1.33 | NODE_3_56844_56128 | -
ATP:pantothenate 4'-phosphotransferase | ATP + N-Pantothenoylcysteine -> H+ + ADP + (R)-4'-Phosphopantothenoyl-L-cysteine | cytosol | 2.7.1.33 | NODE_3_56844_56128 | -

Genes: NODE_1_610462_611247, NODE_4_24877_25707, NODE_3_56844_56128